One subsystem of blankName (saracardoso/Metabolic_Models), a genome-scale metabolic model of Homo sapiens: 19 reactions and 11 genes.

1. MAR03301, EC 1.3.3.6
   linoleoyl-CoA + O2 -> H2O2 + trans,cis,cis-2,9,12-octadecatrienoyl-CoA  (peroxisome)
   Genes: ACOX3 or ACOX1
   Evidence: PMID 8973539, 10407780, 11356167

2. MAR03302, EC 4.2.1.17
   H2O + trans,cis,cis-2,9,12-octadecatrienoyl-CoA -> (3S)-3-hydroxylinoleoyl-CoA  (peroxisome)
   Genes: HADHA and EHHADH and ECI1 and ECI2
   Evidence: PMID 9920399, 10407780, 7923814, 9568246

3. MAR03304, EC 1.1.1.35, 1.1.1.211
   (3S)-3-hydroxylinoleoyl-CoA + NAD+ -> 3-oxolinoleoyl-CoA + H+ + NADH  (peroxisome)
   Genes: ACAA1 and EHHADH and HSD17B4
   Evidence: PMID 7846063

4. MAR03305, EC 2.3.1.16
   3-oxolinoleoyl-CoA + CoA -> acetyl-CoA + cis,cis-palmito-7,10-dienoyl-CoA  (peroxisome)
   Genes: ACAA1 and MYO5B
   Evidence: PMID 10407780, 9920399, 7923814, 9568246

5. MAR03306, EC 1.3.3.6
   cis,cis-palmito-7,10-dienoyl-CoA + O2 -> H2O2 + trans,cis,cis-2,7,10-hexadecatrienoyl-CoA  (peroxisome)
   Genes: ACOX3 or ACOX1
   Evidence: PMID 8973539, 10407780, 11356167

6. MAR03307, EC 4.2.1.17
   H2O + trans,cis,cis-2,7,10-hexadecatrienoyl-CoA -> (3S)-3-hydroxy-cis,cis-palmito-7,10-dienoyl-CoA  (peroxisome)
   Genes: HADHA and EHHADH and ECI1 and ECI2
   Evidence: PMID 9920399, 9568246, 7923814, 10407780, 7775433, 10407780

7. MAR03309, EC 1.1.1.35, 1.1.1.211
   (3S)-3-hydroxy-cis,cis-palmito-7,10-dienoyl-CoA + NAD+ -> 3-oxo-cis,cis-7,10-hexadecadienoyl-CoA + H+ + NADH  (peroxisome)
   Genes: ACAA1 and EHHADH and HSD17B4
   Evidence: PMID 10407780, 7775433

8. MAR03310, EC 2.3.1.16
   3-oxo-cis,cis-7,10-hexadecadienoyl-CoA + CoA -> acetyl-CoA + cis,cis-myristo-5,8-dienoyl-CoA  (peroxisome)
   Genes: ACAA1 and MYO5B
   Evidence: PMID 10407780, 9568246, 7923814, 9920399, 7775433, 10407780

9. MAR03311, EC 1.3.3.6
   cis,cis-myristo-5,8-dienoyl-CoA + O2 -> H2O2 + trans-2-cis,cis-5,8-tetradecatrienoyl-CoA  (peroxisome)
   Genes: ACOX3 or ACOX1
   Evidence: PMID 8973539, 10407780, 11356167

10. MAR03312, EC 4.2.1.17
   H2O + trans-2-cis,cis-5,8-tetradecatrienoyl-CoA -> 3(S)-hydroxy-(5Z,8Z)-tetradecadienoyl-CoA  (peroxisome)
   Genes: HADHA and EHHADH and ECI1 and ECI2
   Evidence: PMID 9920399, 10407780, 7923814, 9568246

11. MAR03314, EC 1.1.1.35, 1.1.1.211
   3(S)-hydroxy-(5Z,8Z)-tetradecadienoyl-CoA + NAD+ -> 3-oxo-cis,cis-5,8-tetradecadienoyl-CoA + H+ + NADH  (peroxisome)
   Genes: ACAA1 and EHHADH and HSD17B4
   Evidence: PMID 11451959

12. MAR03315, EC 2.3.1.16
   3-oxo-cis,cis-5,8-tetradecadienoyl-CoA + CoA -> acetyl-CoA + cis,cis-3,6-dodecadienoyl-CoA  (peroxisome)
   Genes: ACAA1 and MYO5B
   Evidence: PMID 10407780, 9920399, 7923814, 9568246

13. MAR03316, EC 5.3.3.8
   cis,cis-3,6-dodecadienoyl-CoA -> trans,cis-lauro-2,6-dienoyl-CoA  (peroxisome)
   Genes: HADHA and EHHADH and ECI1 and ECI2
   Evidence: PMID 10407780

14. MAR03317, EC 4.2.1.17
   H2O + trans,cis-lauro-2,6-dienoyl-CoA -> (3S)-3-hydroxydodec-cis-6-enoyl-CoA  (peroxisome)
   Genes: HADHA and EHHADH and ECI1 and ECI2
   Evidence: PMID 9920399, 10407780, 7923814, 9568246

15. MAR03319, EC 1.1.1.35, 1.1.1.211
   (3S)-3-hydroxydodec-cis-6-enoyl-CoA + NAD+ -> 3-oxolaur-6-cis-enoyl-CoA + H+ + NADH  (peroxisome)
   Genes: ACAA1 and EHHADH and HSD17B4

16. MAR03320, EC 2.3.1.16
   3-oxolaur-6-cis-enoyl-CoA + CoA -> 4-cis-decenoyl-CoA + acetyl-CoA  (peroxisome)
   Genes: ACAA1 and MYO5B
   Evidence: PMID 7923814, 9920399, 10407780, 9568246

17. MAR03321, EC 1.3.3.6
   4-cis-decenoyl-CoA -> 2-trans-4-cis-decadienoyl-CoA + 2 H+  (peroxisome)
   Genes: ACOX3 or ACOX1
   Evidence: PMID 8973539, 10407780, 11356167

18. MAR03322, EC 1.3.1.34
   2-trans-4-cis-decadienoyl-CoA + H+ + NADH -> NAD+ + trans-3-decenoyl-CoA  (peroxisome)
   Genes: DECR1 or DECR2
   Evidence: PMID 7775433, 11356164

19. MAR03323, EC 5.3.3.8
   (2E)-decenoyl-CoA <-> trans-3-decenoyl-CoA  (peroxisome)
   Genes: HADHA and EHHADH and ECI1 and ECI2

Subsystem: Beta oxidation of di-unsaturated fatty acids (n-6) (peroxisomal)